One subsystem of AGORA2 Citrobacter freundii 4 7 47CFAA, a genome-scale metabolic model of Citrobacter freundii 4 7 47CFAA, version 2.01: 19 reactions and 14 genes.

1. 8-amino-7-oxononanoate synthase, EC 2.3.1.47
   L-alanine + H+ + Pimeloyl-CoA ⇌ 8-Amino-7-oxononanoate + CO2 + CoA  (cytosol)
   MetaNetX MNXR733

2. adenosylmethionine-8-amino-7-oxononanoate transaminase, EC 2.6.1.62
   8-Amino-7-oxononanoate + S-Adenosyl-L-methionine ⇌ S-Adenosyl-4-methylthio-2-oxobutanoate + 7,8-Diaminononanoate  (cytosol)
   Genes: 742730.3.2912.peg
   MetaNetX MNXR700

3. dethiobiotin synthase, EC 6.3.3.3
   ATP + CO2 + 7,8-Diaminononanoate → ADP + Dethiobiotin + 3 H+ + phosphate  (cytosol)
   Genes: 742730.3.2916.peg or 742730.3.3626.peg
   MetaNetX MNXR1455

4. Biotin synthase, EC 2.8.1.6
   S-Adenosyl-L-methionine + Dethiobiotin + Sulfur → Biotin + 5-Deoxyadenosine + H+ + L-methionine  (cytosol)
   Genes: 742730.3.2913.peg
   MetaNetX MNXR81823

5. Biotin-amide amidohydrolase
   Biotin amide + H2O ⇌ Biotin + Ammonium  (cytosol)
   Genes: HMPREF9428_RS23495 or WP_003825137.1 or HMPREF9428_RS21300

6. Biotin sulfoxide reductase, EC 1.-.-.-
   d-biotin d-sulfoxide + H+ + NADH → Biotin + H2O + NAD+  (cytosol)
   Genes: HMPREF9428_RS18420 or WP_003827399.1
   MetaNetX MNXR26767

7. Biotin sulfoxide reductase, EC 1.-.-.-
   d-biotin d-sulfoxide + H+ + NADPH → Biotin + H2O + NADP+  (cytosol)
   Genes: WP_003827399.1 or HMPREF9428_RS18420
   MetaNetX MNXR26768

8. biotin-carboxyl-carrier-protein:carbon-dioxide ligase (ADP-forming)
   Holocarboxylase (biotin covalent bound to Lys residue of apoC) + ATP + Bicarbonate → ADP + Carboxybiotin-carboxyl-carrier protein + H+ + phosphate  (cytosol)
   Genes: (HMPREF9428_RS15895 and HMPREF9428_RS15890 and unknown gene and HMPREF9428_RS19550) or WP_003831106.1

9. Biotinidase (Biotin), EC 3.5.1.12
   Biocytin + H2O → Biotin + L-lysine  (cytosol)
   Genes: WP_003825137.1 or HMPREF9428_RS21300 or HMPREF9428_RS23495
   MetaNetX MNXR96331

10. Malonyl-CoA methyltransferase BioC, EC 2.1.1.197
   S-Adenosyl-L-methionine + Malonyl-CoA → S-Adenosyl-L-homocysteine + Malonyl-CoA methyl ester  (cytosol)

11. Malonyl-CoA condensation catalyzed by FabH
   H+ + Malonyl-[acyl-carrier protein] + Malonyl-CoA methyl ester → 3-ketoglutaryl-ACP methyl ester + CO2 + CoA  (cytosol)

12. 3-ketoacyl-ACP-reductase (FabG)
   3-ketoglutaryl-ACP methyl ester + H+ + NADPH → 3-hydroxyglutaryl-ACP methyl ester + NADP+  (cytosol)

13. 3-hydroxyacyl-ACP-dehydratase (FabZ)
   3-hydroxyglutaryl-ACP methyl ester → Enoylglutaryl-ACP methyl ester + H2O  (cytosol)

14. Enoyl-ACP-reductase (FabI)
   Enoylglutaryl-ACP methyl ester + H+ + NADPH → Glutaryl-ACP methyl ester + NADP+  (cytosol)

15. Glutaryl-ACP condensation catalyzed by FabB or FabF
   Glutaryl-ACP methyl ester + H+ + Malonyl-[acyl-carrier protein] → 3-ketopimeloyl-ACP methyl ester + acyl carrier protein + CO2  (cytosol)

16. 3-ketoacyl-ACP-reductase (FabG)
   3-ketopimeloyl-ACP methyl ester + H+ + NADPH → 3-hydroxypimeloyl-ACP methyl ester + NADP+  (cytosol)

17. 3-hydroxyacyl-ACP-dehydratase (FabZ)
   3-hydroxypimeloyl-ACP methyl ester → Enoylpimeloyl-ACP methyl ester + H2O  (cytosol)

18. Enoyl-ACP-reductase (FabI)
   Enoylpimeloyl-ACP methyl ester + H+ + NADPH → NADP+ + Pimeloyl-ACP methyl ester  (cytosol)

19. Cleavage of ester from pimeloyl-ACP methyl ester (BioH), EC 3.1.1.85
   H2O + Pimeloyl-ACP methyl ester → H+ + methanol + Pimeloyl-ACP  (cytosol)
   Genes: 742730.3.1181_4.peg

Subsystem: Biotin metabolism